aerobic respiration III (alternative oxidase pathway) in an organism or community that the file does not name
Subsystem of output_orthofinder_from_CFT073 (PaulineGHG/aucomana), a genome-scale metabolic model of an organism or community that the file does not name. It holds 3 reactions and 22 genes.

1. NADH dehydrogenase I (NADH-DEHYDROG-A-RXN)
   5 H+ [cytosol] + a ubiquinone [cytosol] + NADH [cytosol] <-> 4 H+ [extracellular] + NAD+ [cytosol] + an ubiquinol [cytosol]
   Genes: (LF82_1549) or (LF82_1547) or (LF82_1546) or (LF82_1473) or (LF82_1542) or (LF82_1548) or (LF82_1541) or (LF82_1550) or (LF82_1543) or (LF82_1540) or (LF82_1551) or (LF82_1545) or (LF82_1539) or (LF82_1544)

2. Ubiquinol oxidase polypeptide I (RXN-6883)
   2 an ubiquinol + dioxygen -> 2 a ubiquinone + 2 H2O  (cytosol)
   Genes: (LF82_0401) or (LF82_0405) or (LF82_0400)

3. Succinate dehydrogenase flavoprotein subunit (SUCCINATE-DEHYDROGENASE-UBIQUINONE-RXN)
   a ubiquinone + succinate -> an ubiquinol + fumarate  (cytosol)
   Genes: (LF82_2099) or (LF82_2097) or (LF82_2098) or (LF82_0732) or (LF82_0733)

Genes: LF82_1549, LF82_1547, LF82_1546, LF82_1473, LF82_1542, LF82_1548, LF82_1541, LF82_1550, LF82_1543, LF82_1540, LF82_1551, LF82_1545, LF82_1539, LF82_1544, LF82_0401, LF82_0405, LF82_0400, LF82_2099, LF82_2097, LF82_2098, LF82_0732, LF82_0733